Gut microbiome atlas model msp_2005: Vitamin B6 metabolism
Organism: Lachnospiraceae bacterium UBA4631 (metagenomic species pangenome msp_2005)
6 reactions.
The model file names no subsystems; reactions are grouped by the subsystem or pathway that their identifiers have in BiGG, VMH, KEGG or MetaCyc, so a group may be only a fragment of its pathway.

- ATP + Pyridoxal → ADP + Pyridoxal phosphate in the cytosol. ATP:pyridoxal 5'-phosphotransferase (EC 2.7.1.35), no gene assigned.
- NADPH + H+ + Pyridoxal → NADP + Pyridoxol in the cytosol. Pyridoxine:NADP+ 4-oxidoreductase (EC 1.1.1.65), no gene assigned.
- ATP + Pyridoxol → ADP + Pyridoxine phosphate in the cytosol. ATP:pyridoxal 5'-phosphotransferase (EC 2.7.1.35), no gene assigned.
- ATP + PM → ADP + Pyridoxamine phosphate in the cytosol. ATP:pyridoxal 5'-phosphotransferase (EC 2.7.1.35), no gene assigned.
- 2-Oxoglutarate + 4-(Phosphonooxy)-threonine ⇌ L-Glutamate + 2-Oxo-3-hydroxy-4-phosphobutanoate in the cytosol. O-Phospho-4-hydroxy-L-threonine:2-oxoglutarate aminotransferase (EC 2.6.1.52), no gene assigned.
- H2O + 4-(Phosphonooxy)-threonine → Phosphate + H+ + 4-Hydroxy-L-threonine in the cytosol. O-Phospho-4-hydroxy-L-threonine phospho-lyase (adding water) (EC 4.2.3.1), no gene assigned.